# Styrene degradation - Rhizobium sp. K102
KEGG pathway rhik00643
Organism: Rhizobium sp. K102 (Prokaryotes > Bacteria > Alphaproteobacteria > Rhizobium)
Projected from a reference pathway through KEGG orthologs, so not all of it need apply to this organism.
Only part of this genome's gene assignments is listed here.
Class: Metabolism > Xenobiotics biodegradation and metabolism

Reactions
Homogentisate => 4-Maleylacetoacetate. Homogentisate + Oxygen <=> 4-Maleylacetoacetate (R02519, EC 1.13.11.5). Catalysed by homogentisate 1,2-dioxygenase: hmgA (MHI61_14705).
4-Maleylacetoacetate <=> 4-Fumarylacetoacetate (R03181, EC 5.2.1.2). Catalysed by maleylacetoacetate isomerase: maiA (MHI61_06315), maiA (MHI61_11475), maiA (MHI61_14695).
Acrylonitrile => Acrylamide. Acrylamide <=> Acrylonitrile + H2O (R05379, EC 4.2.1.84). Catalysed by nitrile hydratase subunit beta: nthB (MHI61_09495).
Phenylacetonitrile => 2-Phenylacetamide. Phenylacetonitrile + H2O <=> 2-Phenylacetamide (R07854, EC 4.2.1.84). Catalysed by nitrile hydratase subunit beta: nthB.
